One subsystem of Path2Models BMID000000142460, a genome-scale metabolic model of Mycobacterium canettii CIPT 140060008: 19 reactions and 20 genes.
The model assigns no subsystems; reactions are grouped by the KEGG pathway of their KEGG reaction, so a group may be only a fragment of its pathway. Arrows are two-way because the pipeline did not curate directions.

1. pyruvate:pyruvate acetaldehydetransferase (decarboxylating), EC 2.2.1.6, 4.1.3.18
   H(+) + 2 pyruvate <-> CO(2) + 2-acetyllactate  (intracellular)
   Genes: BN44_40080 or BN44_60489 or BN44_60490 or BN44_80146 or BN44_90003

2. 2,3-Dihydroxy-3-methylbutanoate:NADP+ oxidoreductase (isomerizing), EC 1.1.1.86
   H(+) + 2-acetyllactate + NADPH <-> NADP(+) + 2,3-dihydroxy-3-methylbutanoate  (intracellular)
   Genes: BN44_60488

3. 2,3-Dihydroxy-3-methylbutanoate hydro-lyase, EC 4.2.1.9
   2,3-dihydroxy-3-methylbutanoate <-> H2O + 3-methyl-2-oxobutanoate  (intracellular)
   Genes: BN44_10222

4. L-Valine:2-oxoglutarate aminotransferase, EC 2.6.1.42, 2.6.1.6
   3-methyl-2-oxobutanoate + L-glutamate <-> L-valine zwitterion + 2-oxoglutarate  (intracellular)
   Genes: BN44_50147 or BN44_10377

5. 5,10-Methylenetetrahydrofolate:3-methyl-2-oxobutanoate hydroxymethyltransferase, EC 2.1.2.11
   (6R)-5,10-methylenetetrahydrofolate + H2O + 3-methyl-2-oxobutanoate <-> (6S)-5,6,7,8-tetrahydrofolate + 2-dehydropantoate  (intracellular)
   Genes: BN44_50165

6. (R)-Pantoate:NADP+ 2-oxidoreductase, EC 1.1.1.169
   H(+) + NADPH + 2-dehydropantoate <-> NADP(+) + (R)-pantoate  (intracellular)
   Genes: BN44_60032

7. (R)-Pantoate:beta-alanine ligase (AMP-forming), EC 6.3.2.1
   H(+) + diphosphate(3-) + AMP + (R)-pantothenate <-> beta-alanine zwitterion + ATP + (R)-pantoate  (intracellular)
   Genes: BN44_110098

8. L-aspartate 1-carboxy-lyase (beta-alanine-forming), EC 4.1.1.11, 4.1.1.15
   H(+) + L-aspartate(1-) <-> CO(2) + beta-alanine zwitterion  (intracellular)
   Genes: BN44_80107 or BN44_110097

9. Pantothenate amidohydrolase, EC 3.5.1.22
   H2O + (R)-pantothenate <-> beta-alanine zwitterion + (R)-pantoate  (intracellular)
   Genes: BN44_110098

10. N-[(R)-4'-Phosphopantothenoyl]-L-cysteine carboxy-lyase, EC 4.1.1.36
   H(+) + N-[(R)-4-phosphonatopantothenoyl]-L-cysteinate <-> CO(2) + D-pantetheine 4'-phosphate  (intracellular)
   Genes: BN44_11567

11. ATP:pantothenate 4'-phosphotransferase, EC 2.7.1.33, 2.7.1.34
   H(+) + D-pantetheine 4'-phosphate + ADP <-> pantetheine + ATP  (intracellular)
   Genes: BN44_110096 or BN44_11216

12. ATP:pantetheine-4'-phosphate adenylyltransferase, EC 2.7.7.3
   H(+) + ATP + D-pantetheine 4'-phosphate <-> diphosphate(3-) + 3'-dephospho-CoA(2-)  (intracellular)
   Genes: BN44_60446

13. ATP:dephospho-CoA 3'-phosphotransferase, EC 2.7.1.24
   H(+) + CoA + ADP <-> ATP + 3'-dephospho-CoA(2-)  (intracellular)
   Genes: BN44_20189

14. Dephospho-CoA nucleotidohydrolase, EC 3.6.1.9
   H2O + 3'-dephospho-CoA(2-) <-> 2 H(+) + AMP + D-pantetheine 4'-phosphate  (intracellular)
   Genes: BN44_60446

15. (R)-4'-Phosphopantothenate:L-cysteine ligase, EC 6.3.2.5
   H(+) + diphosphate(3-) + AMP + N-[(R)-4-phosphonatopantothenoyl]-L-cysteinate <-> ATP + (R)-4'-phosphopantothenate + L-cysteine zwitterion  (intracellular)
   Genes: BN44_11567

16. (R)-4'-Phosphopantothenate:L-cysteine ligase, EC 6.3.2.5
   (R)-4'-phosphopantothenate + L-cysteine zwitterion + CTP(3-) <-> H(+) + diphosphate(3-) + CMP + N-[(R)-4-phosphonatopantothenoyl]-L-cysteinate  (intracellular)
   Genes: BN44_11567

17. ATP:pantothenate 4'-phosphotransferase, EC 2.7.1.33
   H(+) + N-[(R)-4-phosphonatopantothenoyl]-L-cysteinate + ADP <-> ATP + N-[(R)-pantothenoyl]-L-cysteinate  (intracellular)
   Genes: BN44_110096 or BN44_11216

18. ATP:pantothenate 4'-phosphotransferase, EC 2.7.1.33
   H(+) + (R)-4'-phosphopantothenate + ADP <-> ATP + (R)-pantothenate  (intracellular)
   Genes: BN44_110096 or BN44_11216

19. CoA:apo-[acyl-carrier-protein] pantetheinephosphotransferase, EC 2.7.8.-, 2.7.8.7
   CoA + apo-[acyl-carrier protein] <-> adenosine 3',5'-bisphosphate + holo-[acyl-carrier protein]  (intracellular)
   Genes: BN44_50518

Genes: BN44_50147, BN44_10377, BN44_10222, BN44_40080, BN44_60489, BN44_60490, BN44_80146, BN44_90003, BN44_110098, BN44_80107, BN44_110097, BN44_20189, BN44_50518, BN44_110096, BN44_11216, BN44_11567, BN44_60032, BN44_50165, BN44_60488, BN44_60446

Subsystem: Pantothenate and CoA biosynthesis